One subsystem of GCF_001457615_Pseud (hariszaf/metabolic_toy_model), a genome-scale metabolic model of an organism or community that the file does not name: 4 reactions and 10 genes.
The model file names no subsystems; reactions are grouped by the subsystem or pathway that their identifiers have in BiGG, VMH, KEGG or MetaCyc, so a group may be only a fragment of its pathway.

1. Glycolate oxidase, EC 1.1.3.15
   Glycolate + O2 → Glyoxylate + Hydrogen peroxide  (cytosol)
   Genes: NZ_LN831024_1_5614 and NZ_LN831024_1_5615 and NZ_LN831024_1_5616

2. Glyoxylate oxidase
   Glyoxylate + H2O + Nicotinamide adenine dinucleotide → 2 H+ + Nicotinamide adenine dinucleotide - reduced + Oxalate  (cytosol)
   Genes: NZ_LN831024_1_5143

3. Glycine oxidase, EC 1.4.3.19, 1.4.3.3
   Glycine + H2O + O2 → Glyoxylate + Hydrogen peroxide + Ammonium  (cytosol)
   Genes: NZ_LN831024_1_2845 or NZ_LN831024_1_4765

4. (3R)-3-Hydroxybutanoyl-CoA hydro-lyase, EC 4.2.1.55
   (R)-3-Hydroxybutyryl-CoA ⇌ Crotonoyl-CoA + H2O  (cytosol)
   Genes: NZ_LN831024_1_1458 or NZ_LN831024_1_3010 or NZ_LN831024_1_4360 or NZ_LN831024_1_930

Subsystem: Glyoxylate and dicarboxylate metabolism